Pathway: Carbon metabolism - Clostridium isatidis
KEGG pathway cia01200
Organism: Clostridium isatidis (Prokaryotes > Bacteria > Clostridia > Clostridium)
Projected from a reference pathway through KEGG orthologs, so not all of it need apply to this organism.
Class: Pathway map

[Glycolysis (Embden-Meyerhof pathway), glucose => pyruvate (module M00001, complete in this genome)]
Step 1: alpha-D-Glucose => alpha-D-Glucose 6-phosphate. ATP + alpha-D-Glucose <=> ADP + alpha-D-Glucose 6-phosphate (R01786, EC 2.7.1.2). Catalysed by glucokinase: BEN51_00140.
Step 2: alpha-D-Glucose 6-phosphate <=> D-Fructose 6-phosphate (R13199, EC 5.3.1.9). Catalysed by glucose-6-phosphate isomerase: BEN51_02170.
Step 3: D-Fructose 6-phosphate => D-Fructose 1,6-bisphosphate. ATP + D-Fructose 6-phosphate <=> ADP + D-Fructose 1,6-bisphosphate (R00756, EC 2.7.1.11). Catalysed by 6-phosphofructokinase 1: BEN51_12495; ATP-dependent phosphofructokinase / diphosphate-dependent phosphofructokinase: BEN51_03205, BEN51_06595.
Step 4: D-Fructose 1,6-bisphosphate <=> Glycerone phosphate + D-Glyceraldehyde 3-phosphate (R01068, EC 4.1.2.13). Catalysed by fructose-bisphosphate aldolase, class II: BEN51_08395.
Step 5: Glycerone phosphate <=> D-Glyceraldehyde 3-phosphate. D-Glyceraldehyde 3-phosphate <=> Glycerone phosphate (R01015, EC 5.3.1.1). Catalysed by triosephosphate isomerase (TIM): BEN51_07875.
Step 6: D-Glyceraldehyde 3-phosphate <=> 3-Phospho-D-glyceroyl phosphate. D-Glyceraldehyde 3-phosphate + Orthophosphate + NAD+ <=> 3-Phospho-D-glyceroyl phosphate + NADH + H+ (R01061, EC 1.2.1.12). Catalysed by glyceraldehyde 3-phosphate dehydrogenase (phosphorylating): BEN51_07885.
Step 7: 3-Phospho-D-glyceroyl phosphate <=> 3-Phospho-D-glycerate. ATP + 3-Phospho-D-glycerate <=> ADP + 3-Phospho-D-glyceroyl phosphate (R01512, EC 2.7.2.3). Catalysed by phosphoglycerate kinase: BEN51_07880.
Step 8: 3-Phospho-D-glycerate <=> 2-Phospho-D-glycerate. 2-Phospho-D-glycerate <=> 3-Phospho-D-glycerate (R01518, EC 5.4.2.12). Catalysed by 2,3-bisphosphoglycerate-independent phosphoglycerate mutase: BEN51_07870.
Step 9: 2-Phospho-D-glycerate <=> Phosphoenolpyruvate. 2-Phospho-D-glycerate <=> Phosphoenolpyruvate + H2O (R00658, EC 4.2.1.11). Catalysed by enolase 1/2/3: BEN51_07835.
Step 10: Phosphoenolpyruvate => Pyruvate. ATP + Pyruvate <=> ADP + Phosphoenolpyruvate (R00200, EC 2.7.1.40). Catalysed by pyruvate kinase: BEN51_03070, BEN51_11100, BEN51_12490.

[Pentose phosphate pathway, non-oxidative phase, fructose-6P => ribose-5P (module M00007, complete in this genome)]
Step 1: D-Fructose 6-phosphate + D-Glyceraldehyde 3-phosphate <=> D-Erythrose 4-phosphate + D-Xylulose 5-phosphate (R01067, EC 2.2.1.1). Catalysed by transketolase: BEN51_11975, BEN51_11980, BEN51_12605, BEN51_12610.
Step 2: D-Erythrose 4-phosphate + D-Fructose 6-phosphate <=> Sedoheptulose 7-phosphate + D-Glyceraldehyde 3-phosphate. Sedoheptulose 7-phosphate + D-Glyceraldehyde 3-phosphate <=> D-Erythrose 4-phosphate + D-Fructose 6-phosphate (R08575, EC 2.2.1.2). Catalysed by transaldolase: BEN51_11950, BEN51_11955.
Step 3: Sedoheptulose 7-phosphate + D-Glyceraldehyde 3-phosphate <=> D-Ribose 5-phosphate + D-Xylulose 5-phosphate (R01641, EC 2.2.1.1). Catalysed by transketolase: BEN51_11975, BEN51_11980, BEN51_12605, BEN51_12610.
Step 4: D-Xylulose 5-phosphate <=> D-Ribulose 5-phosphate. D-Ribulose 5-phosphate <=> D-Xylulose 5-phosphate (R01529, EC 5.1.3.1). Catalysed by ribulose-phosphate 3-epimerase: BEN51_05605.
Step 5: D-Ribulose 5-phosphate <=> D-Ribose 5-phosphate. D-Ribose 5-phosphate <=> D-Ribulose 5-phosphate (R01056, EC 5.3.1.6). Catalysed by ribose 5-phosphate isomerase B: BEN51_11415.

[Cysteine biosynthesis, serine => cysteine (module M00021, complete in this genome)]
Step 1: L-Serine => O-Acetyl-L-serine. L-Serine + Acetyl-CoA <=> O-Acetyl-L-serine + CoA (R00586, EC 2.3.1.30). Catalysed by serine O-acetyltransferase: BEN51_07960.
Step 2: O-Acetyl-L-serine + Hydrogen sulfide => L-Cysteine. O-Acetyl-L-serine + Hydrogen sulfide <=> L-Cysteine + Acetate (R00897, EC 2.5.1.47). Catalysed by cysteine synthase: BEN51_03655, BEN51_07595, BEN51_07965.

[Phosphate acetyltransferase-acetate kinase pathway, acetyl-CoA => acetate (module M00579, complete in this genome)]
Step 1: Acetyl-CoA <=> Acetyl phosphate. Acetyl-CoA + Orthophosphate <=> CoA + Acetyl phosphate (R00230, EC 2.3.1.8). Catalysed by phosphate acetyltransferase: BEN51_05550.
Step 2: Acetyl phosphate <=> Acetate. ATP + Acetate <=> ADP + Acetyl phosphate (R00315, EC 2.7.2.1). Catalysed by acetate kinase: BEN51_04330, BEN51_05545.

[Semi-phosphorylative Entner-Doudoroff pathway, gluconate => glycerate-3P (module M00308, partly present)]
Step 1: D-Gluconic acid => 2-Dehydro-3-deoxy-D-gluconate. Reaction R01538. No gene is listed for this step.
Step 2: 2-Dehydro-3-deoxy-D-gluconate => 2-Dehydro-3-deoxy-6-phospho-D-gluconate. ATP + 2-Dehydro-3-deoxy-D-gluconate <=> ADP + 2-Dehydro-3-deoxy-6-phospho-D-gluconate (R01541, EC 2.7.1.45). Catalysed by 2-dehydro-3-deoxygluconokinase: BEN51_08855.
Step 3: 2-Dehydro-3-deoxy-6-phospho-D-gluconate <=> D-Glyceraldehyde 3-phosphate + Pyruvate (R05605, EC 4.1.2.14). Catalysed by 2-dehydro-3-deoxyphosphogluconate aldolase / (4S)-4-hydroxy-2-oxoglutarate aldolase: BEN51_08860.
Step 4: D-Glyceraldehyde 3-phosphate <=> 3-Phospho-D-glyceroyl phosphate. Reaction R01061 (BEN51_07885), as in step 6 of module M00001.
Step 5: 3-Phospho-D-glyceroyl phosphate <=> 3-Phospho-D-glycerate. Reaction R01512 (BEN51_07880), as in step 7 of module M00001.

[Citrate cycle, first carbon oxidation, oxaloacetate => 2-oxoglutarate (module M00010, partly present)]
Step 1: Oxaloacetate + Acetyl-CoA <=> Citrate. Reaction R00351. No gene is listed for this step.
Step 2: Citrate => Isocitrate. Citrate <=> cis-Aconitate + H2O (R01325, EC 4.2.1.3). Catalysed by aconitate hydratase A / 2-methylisocitrate dehydratase: BEN51_00495. Then: Isocitrate <=> cis-Aconitate + H2O (R01900, EC 4.2.1.3). Catalysed by aconitate hydratase A / 2-methylisocitrate dehydratase: BEN51_00495. Alternatively: Citrate <=> Isocitrate (R01324, EC 4.2.1.3). Catalysed by aconitate hydratase A / 2-methylisocitrate dehydratase: BEN51_00495.
Step 3: Isocitrate => 2-Oxoglutarate. Isocitrate + NADP+ <=> Oxalosuccinate + NADPH + H+ (R01899, EC 1.1.1.42). Catalysed by isocitrate dehydrogenase: BEN51_03100. Then: Oxalosuccinate <=> 2-Oxoglutarate + CO2 (R00268, EC 1.1.1.42). Catalysed by isocitrate dehydrogenase: BEN51_03100. Alternatively: Isocitrate + NADP+ <=> 2-Oxoglutarate + CO2 + NADPH + H+ (R00267, EC 1.1.1.42). Catalysed by isocitrate dehydrogenase: BEN51_03100.

[Further reactions]
  Acetyl-CoA => Malonyl-CoA. ATP + Acetyl-CoA + HCO3- <=> ADP + Orthophosphate + Malonyl-CoA (R00742, EC 6.4.1.2). Catalysed by acetyl-CoA carboxylase, biotin carboxylase subunit: BEN51_08925; acetyl-CoA carboxylase carboxyl transferase subunit alpha: BEN51_08915; acetyl-CoA carboxylase carboxyl transferase subunit beta: BEN51_08920; acetyl-CoA carboxylase biotin carboxyl carrier protein: BEN51_08935.
  Acetyl-CoA <=> Pyruvate. 2 Reduced ferredoxin + Acetyl-CoA + CO2 + 2 H+ <=> 2 Oxidized ferredoxin + Pyruvate + CoA (R01196, EC 1.2.7.1). Catalysed by pyruvate-ferredoxin/flavodoxin oxidoreductase: BEN51_01650, BEN51_06520, BEN51_07480.
  D-Erythrose 4-phosphate + Glycerone phosphate => Sedoheptulose 1,7-bisphosphate. Sedoheptulose 1,7-bisphosphate <=> Glycerone phosphate + D-Erythrose 4-phosphate (R01829, EC 4.1.2.13). Catalysed by fructose-bisphosphate aldolase, class II: BEN51_08395.
  Acetyl-CoA <=> Pyruvate. Pyruvate + CoA + Oxidized flavodoxin <=> Acetyl-CoA + CO2 + Reduced flavodoxin (R10866, EC 1.2.8.1). Catalysed by pyruvate-ferredoxin/flavodoxin oxidoreductase: BEN51_01650, BEN51_06520, BEN51_07480.
  Pyruvate => Phosphoenolpyruvate. ATP + Pyruvate + Orthophosphate <=> AMP + Phosphoenolpyruvate + Diphosphate (R00206, EC 2.7.9.1). Catalysed by pyruvate, orthophosphate dikinase: BEN51_09235.
  Glycine => L-Serine. 5,10-Methylenetetrahydrofolate + Glycine + H2O <=> Tetrahydrofolate + L-Serine (R00945, EC 2.1.2.1). Catalysed by glycine hydroxymethyltransferase: BEN51_03520.
  (S)-Malate <=> Pyruvate. (S)-Malate + NAD+ <=> Pyruvate + CO2 + NADH + H+ (R00214, EC 1.1.1.38). Catalysed by malate dehydrogenase (oxaloacetate-decarboxylating): BEN51_10365.
  Formate + Tetrahydrofolate => 10-Formyltetrahydrofolate. Tetrahydrofolate + Formate + ATP <=> ADP + Orthophosphate + 10-Formyltetrahydrofolate (R00943, EC 6.3.4.3). Catalysed by formate--tetrahydrofolate ligase: BEN51_00875.
  10-Formyltetrahydrofolate => 5,10-Methenyltetrahydrofolate. 5,10-Methenyltetrahydrofolate + H2O <=> 10-Formyltetrahydrofolate + H+ (R01655, EC 3.5.4.9). Catalysed by methylenetetrahydrofolate dehydrogenase (NADP+) / methenyltetrahydrofolate cyclohydrolase: BEN51_04100; methenyltetrahydrofolate cyclohydrolase: BEN51_03870.
  5,10-Methenyltetrahydrofolate => 5,10-Methylenetetrahydrofolate. 5,10-Methylenetetrahydrofolate + NADP+ <=> 5,10-Methenyltetrahydrofolate + NADPH (R01220, EC 1.5.1.5). Catalysed by methylenetetrahydrofolate dehydrogenase (NADP+) / methenyltetrahydrofolate cyclohydrolase: BEN51_04100.
  5,10-Methylenetetrahydrofolate => 5-Methyltetrahydrofolate. 5-Methyltetrahydrofolate + NAD+ <=> 5,10-Methylenetetrahydrofolate + NADH + H+ (R07168, EC 1.5.1.54). Catalysed by methylenetetrahydrofolate reductase (NADH): BEN51_12290.
  3-Phospho-D-glycerate => 3-Phosphonooxypyruvate. 3-Phospho-D-glycerate + NAD+ <=> 3-Phosphonooxypyruvate + NADH + H+ (R01513, EC 1.1.1.95). Catalysed by D-3-phosphoglycerate dehydrogenase / 2-oxoglutarate reductase: BEN51_13045.
  D-Ribose 5-phosphate <=> 5-Phospho-alpha-D-ribose 1-diphosphate. ATP + D-Ribose 5-phosphate <=> AMP + 5-Phospho-alpha-D-ribose 1-diphosphate (R01049, EC 2.7.6.1). Catalysed by ribose-phosphate pyrophosphokinase: BEN51_00740.
  (Z)-But-2-ene-1,2,3-tricarboxylate <=> (2S,3R)-3-Hydroxybutane-1,2,3-tricarboxylate. (2S,3R)-3-Hydroxybutane-1,2,3-tricarboxylate <=> (Z)-But-2-ene-1,2,3-tricarboxylate + H2O (R04425, EC 4.2.1.99). Catalysed by aconitate hydratase A / 2-methylisocitrate dehydratase: BEN51_00495.
  D-Glyceraldehyde 3-phosphate => 3-Phospho-D-glycerate. D-Glyceraldehyde 3-phosphate + NADP+ + H2O <=> 3-Phospho-D-glycerate + NADPH + H+ (R01058, EC 1.2.1.9). Catalysed by glyceraldehyde-3-phosphate dehydrogenase (NADP+): BEN51_01040.
  alpha-D-Glucose 6-phosphate <=> beta-D-Fructose 6-phosphate (R02740, EC 5.3.1.9). Catalysed by glucose-6-phosphate isomerase: BEN51_02170.
  L-Serine => Ammonia + Pyruvate. L-Serine <=> Pyruvate + Ammonia (R00220, EC 4.3.1.17, 4.3.1.19). Catalysed by L-serine dehydratase: BEN51_08355, BEN51_08360; threonine dehydratase: BEN51_04255.

[Modules complete in this genome]
  Cysteine biosynthesis, serine => cysteine (M00021)
  Glycolysis, core module involving three-carbon compounds (M00002)
  PRPP biosynthesis, ribose-5P => PRPP (M00005)
  Glycolysis (Embden-Meyerhof pathway), glucose => pyruvate (M00001)
  Pentose phosphate pathway, non-oxidative phase, fructose-6P => ribose-5P (M00007)
  Phosphate acetyltransferase-acetate kinase pathway, acetyl-CoA => acetate (M00579)
  Pyruvate oxidation, pyruvate => acetyl-CoA (M00307)
